backUp (SysBioChalmers/LiverCellMetabolismSimulation): Beta oxidation of odd-chain fatty acids (mitochondrial)
Organism: Homo sapiens
38 reactions and 11 genes.

- FAD + heneicosanoyl-CoA -> (2E)-heneicosenoyl-CoA + FADH2 in the mitochondrion. Medium-Chain Acyl Coenzyme A Dehydrogenase (EC 1.3.8.7, 1.3.8.8, 1.3.8.9, 1.3.99.-), encoded by ACADVL or ACADL or ACADM or ACAD9.
- (2E)-heneicosenoyl-CoA + H2O -> 3-hydroxyheneicosanoyl-CoA in the mitochondrion. Enoyl Coenzyme A Hydratase (EC 4.2.1.17), encoded by HADHA or ECHS1.
- 3-hydroxyheneicosanoyl-CoA + NAD+ -> 3-oxoheneicosanoyl-CoA + H+ + NADH in the mitochondrion. 3-Hydroxyacyl Coenzyme A Dehydrogenase (EC 1.1.1.35, 1.1.1.211), encoded by HSD17B10 or HADHA or HADH.
- 3-oxoheneicosanoyl-CoA + CoA -> acetyl-CoA + nonadecanoyl-CoA in the mitochondrion. Acetyl Coenzyme A C-Acyltransferase (EC 2.3.1.16, 1.1.1.211), encoded by HADHA or HADHB or ACAA2.
- FAD + nonadecanoyl-CoA -> (2E)-nonadecenoyl-CoA + FADH2 in the mitochondrion. Medium-Chain Acyl Coenzyme A Dehydrogenase (EC 1.3.8.7, 1.3.8.8, 1.3.8.9, 1.3.99.-), encoded by ACADVL or ACADL or ACADM or ACAD9.
- (2E)-nonadecenoyl-CoA + H2O -> 3-hydroxynonadecanoyl-CoA in the mitochondrion. Enoyl Coenzyme A Hydratase (EC 4.2.1.17), encoded by HADHA or ECHS1.
- 3-hydroxynonadecanoyl-CoA + NAD+ -> 3-oxononadecanoyl-CoA + H+ + NADH in the mitochondrion. 3-Hydroxyacyl Coenzyme A Dehydrogenase (EC 1.1.1.35, 1.1.1.211), encoded by HSD17B10 or HADHA or HADH.
- 3-oxononadecanoyl-CoA + CoA -> acetyl-CoA + heptadecanoyl-CoA in the mitochondrion. Acetyl Coenzyme A C-Acyltransferase (EC 2.3.1.16, 1.1.1.211), encoded by HADHA or HADHB or ACAA2.
- FAD + heptadecanoyl-CoA -> (2E)-heptadecenoyl-CoA + FADH2 in the mitochondrion. Medium-Chain Acyl Coenzyme A Dehydrogenase (EC 1.3.8.7, 1.3.8.8, 1.3.8.9, 1.3.99.-), encoded by ACADVL or ACADL or ACADM or ACAD9.
- (2E)-heptadecenoyl-CoA + H2O -> 3-hydroxyheptadecanoyl-CoA in the mitochondrion. Enoyl Coenzyme A Hydratase (EC 4.2.1.17), encoded by HADHA or ECHS1.
- 3-hydroxyheptadecanoyl-CoA + NAD+ -> 3-oxoheptadecanoyl-CoA + H+ + NADH in the mitochondrion. 3-Hydroxyacyl Coenzyme A Dehydrogenase (EC 1.1.1.35, 1.1.1.211), encoded by HSD17B10 or HADHA or HADH.
- 3-oxoheptadecanoyl-CoA + CoA -> acetyl-CoA + pentadecanoyl-CoA in the mitochondrion. Acetyl Coenzyme A C-Acyltransferase (EC 2.3.1.16, 1.1.1.211), encoded by HADHA or HADHB or ACAA2.
- FAD + pentadecanoyl-CoA -> (2E)-pentadecenoyl-CoA + FADH2 in the mitochondrion. Medium-Chain Acyl Coenzyme A Dehydrogenase (EC 1.3.8.7, 1.3.8.8, 1.3.8.9, 1.3.99.-), encoded by ACADVL or ACADL or ACADM or ACAD9.
- (2E)-pentadecenoyl-CoA + H2O -> 3-hydroxypentadecanoyl-CoA in the mitochondrion. Enoyl Coenzyme A Hydratase (EC 4.2.1.17), encoded by HADHA or ECHS1.
- 3-hydroxypentadecanoyl-CoA + NAD+ -> 3-oxopentadecanoyl-CoA + H+ + NADH in the mitochondrion. 3-Hydroxyacyl Coenzyme A Dehydrogenase (EC 1.1.1.35, 1.1.1.211), encoded by HSD17B10 or HADHA or HADH.
- 3-oxopentadecanoyl-CoA + CoA -> acetyl-CoA + tridecanoyl-CoA in the mitochondrion. Acetyl Coenzyme A C-Acyltransferase (EC 2.3.1.16, 1.1.1.211), encoded by HADHA or HADHB or ACAA2.
- FAD + tridecanoyl-CoA -> (2E)-tridecenoyl-CoA + FADH2 in the mitochondrion. Medium-Chain Acyl Coenzyme A Dehydrogenase (EC 1.3.8.7, 1.3.8.8, 1.3.8.9, 1.3.99.-), encoded by ACADVL or ACADL or ACADM or ACAD9.
- (2E)-tridecenoyl-CoA + H2O -> 3-hydroxytridecanoyl-CoA in the mitochondrion. Enoyl Coenzyme A Hydratase (EC 4.2.1.17), encoded by HADHA or ECHS1.
- 3-hydroxytridecanoyl-CoA + NAD+ -> 3-oxotridecanoyl-CoA + H+ + NADH in the mitochondrion. 3-Hydroxyacyl Coenzyme A Dehydrogenase (EC 1.1.1.35, 1.1.1.211), encoded by HSD17B10 or HADHA or HADH.
- 3-oxotridecanoyl-CoA + CoA -> acetyl-CoA + undecanoyl-CoA in the mitochondrion. Acetyl Coenzyme A C-Acyltransferase (EC 2.3.1.16, 1.1.1.211), encoded by HADHA or HADHB or ACAA2.
- FAD + undecanoyl-CoA -> (2E)-undecenoyl-CoA + FADH2 in the mitochondrion. Medium-Chain Acyl Coenzyme A Dehydrogenase (EC 1.3.8.7, 1.3.99.-), encoded by ACADM or ACAD9.
- (2E)-undecenoyl-CoA + H2O -> 3-hydroxyundecanoyl-CoA in the mitochondrion. Enoyl Coenzyme A Hydratase (EC 4.2.1.17), encoded by HADHA or ECHS1.
- 3-hydroxyundecanoyl-CoA + NAD+ -> 3-oxoundecanoyl-CoA + H+ + NADH in the mitochondrion. 3-Hydroxyacyl Coenzyme A Dehydrogenase (EC 1.1.1.35, 1.1.1.211), encoded by HSD17B10 or HADHA or HADH.
- 3-oxoundecanoyl-CoA + CoA -> acetyl-CoA + nonanoyl-CoA in the mitochondrion. Acetyl Coenzyme A C-Acyltransferase (EC 2.3.1.16, 1.1.1.211), encoded by HADHA or HADHB or ACAA2.
- FAD + nonanoyl-CoA -> (2E)-nonenoyl-CoA + FADH2 in the mitochondrion. Medium-Chain Acyl Coenzyme A Dehydrogenase (EC 1.3.8.7, 1.3.99.-), encoded by ACADM or ACAD9.
- (2E)-nonenoyl-CoA + H2O -> 3-hydroxynonanoyl-CoA in the mitochondrion. Enoyl Coenzyme A Hydratase (EC 4.2.1.17), encoded by HADHA or ECHS1.
- 3-hydroxynonanoyl-CoA + NAD+ -> 3-oxononanoyl-CoA + H+ + NADH in the mitochondrion. 3-Hydroxyacyl Coenzyme A Dehydrogenase (EC 1.1.1.35, 1.1.1.211), encoded by HSD17B10 or HADHA or HADH.
- 3-oxononanoyl-CoA + CoA -> acetyl-CoA + heptanoyl-CoA in the mitochondrion. Acetyl Coenzyme A C-Acyltransferase (EC 2.3.1.16, 1.1.1.211), encoded by HADHA or HADHB or ACAA2.
- FAD + heptanoyl-CoA -> (2E)-heptenoyl-CoA + FADH2 in the mitochondrion. Medium-Chain Acyl Coenzyme A Dehydrogenase (EC 1.3.8.7, 1.3.99.-), encoded by ACADM or ACAD9.
- (2E)-heptenoyl-CoA + H2O -> 3-hydroxyheptanoyl-CoA in the mitochondrion. Enoyl Coenzyme A Hydratase (EC 4.2.1.17), encoded by HADHA or ECHS1.
- 3-hydroxyheptanoyl-CoA + NAD+ -> 3-oxoheptanoyl-CoA + H+ + NADH in the mitochondrion. 3-Hydroxyacyl Coenzyme A Dehydrogenase (EC 1.1.1.35, 1.1.1.211), encoded by HSD17B10 or HADHA or HADH.
- 3-oxoheptanoyl-CoA + CoA -> acetyl-CoA + pentanoyl-CoA in the mitochondrion. Acetyl Coenzyme A C-Acyltransferase (EC 2.3.1.16, 1.1.1.211), encoded by HADHA or HADHB or ACAA2.
- FAD + pentanoyl-CoA -> (2E)-pentenoyl-CoA + FADH2 in the mitochondrion. 2-Methyl-Branched-Chain-Enoyl Coenzyme A Reductase (EC 1.3.8.5), encoded by ACADSB.
- (2E)-pentenoyl-CoA + H2O -> 3-hydroxypentanoyl-CoA in the mitochondrion. Enoyl Coenzyme A Hydratase (EC 4.2.1.17), encoded by HADHA or ECHS1.
- 3-hydroxypentanoyl-CoA + NAD+ -> 3-oxopentanoyl-CoA + H+ + NADH in the mitochondrion. 3-Hydroxyacyl Coenzyme A Dehydrogenase (EC 1.1.1.35, 1.1.1.211), encoded by HSD17B10 or HADHA or HADH.
- 3-oxopentanoyl-CoA + CoA -> acetyl-CoA + propanoyl-CoA in the mitochondrion. Acetyl Coenzyme A C-Acyltransferase (EC 2.3.1.16, 1.1.1.211), encoded by HADHA or HADHB or ACAA2.
- (10Z)-heptadecenoyl-CoA + 7 CoA + 6 FAD + 7 H2O + 7 NAD+ -> 7 acetyl-CoA + 6 FADH2 + 7 H+ + 7 NADH + propanoyl-CoA in the mitochondrion. HMR 3396, no gene assigned.
- 9-heptadecenoyl-CoA + 7 CoA + 6 FAD + 7 H2O + 7 NAD+ -> 7 acetyl-CoA + 6 FADH2 + 7 H+ + 7 NADH + propanoyl-CoA in the mitochondrion. HMR 3397, no gene assigned.

Genes: ACADVL, ACADL, ACADM, ACAD9, HADHA, ECHS1, HSD17B10, HADH, HADHB, ACAA2, ACADSB